One carbon pool by folate in Prevotella sp. Marseille-P4119 (metagenomic species pangenome msp_0651)
Subsystem of Gut microbiome atlas model msp_0651, a genome-scale metabolic model of Prevotella sp. Marseille-P4119 (metagenomic species pangenome msp_0651). It holds 17 reactions.
The model file names no subsystems; reactions are grouped by the subsystem or pathway that their identifiers have in BiGG, VMH, KEGG or MetaCyc, so a group may be only a fragment of its pathway.

- NADH + H+ + Dihydrofolate => NAD + Tetrahydrofolate in the cytosol. 5,6,7,8-Tetrahydrofolate:NAD+ oxidoreductase (EC 1.5.1.3), no gene assigned.
- ATP + Formate + Tetrahydrofolate => ADP + Phosphate + 10-Formyltetrahydrofolate in the cytosol. Formate:tetrahydrofolate ligase (ADP-forming) (EC 3.5.4.9, 6.3.4.3), no gene assigned.
- H2O + 5-10-Methenyltetrahydrofolate <=> H+ + 10-Formyltetrahydrofolate in the cytosol. 5,10-Methenyltetrahydrofolate 5-hydrolase(decyclizing) (EC 3.5.4.9, 6.3.4.3), no gene assigned.
- 10-Formyltetrahydrofolate + L-Methionyl-tRNA => H+ + Tetrahydrofolate + N-Formylmethionyl-tRNA in the cytosol. 10-Formyltetrahydrofolate:L-methionyl-tRNA N-formyltransferase (EC 2.1.2.9), no gene assigned.
- 2 NADP + Tetrahydrofolate => 2 NADPH + 2 H+ + Folate in the cytosol. dihydrofolate reductase (EC 1.5.1.3), no gene assigned.
- 2 NAD + Tetrahydrofolate <=> 2 NADH + 2 H+ + Folate in the cytosol. 5,6,7,8-Tetrahydrofolate:NAD+ oxidoreductase (EC 1.5.1.3), no gene assigned.
- NADPH + H+ + Dihydrofolate => NADP + Tetrahydrofolate in the cytosol. 5,6,7,8-Tetrahydrofolate:NADP+ oxidoreductase (EC 1.5.1.3), no gene assigned.
- NADP + 5-10-Methylenetetrahydrofolate <=> NADPH + 5-10-Methenyltetrahydrofolate in the cytosol. 5,10-methylenetetrahydrofolate:NADP+ oxidoreductase (EC 1.5.1.5), no gene assigned.
- H2O + 5-10-Methenyltetrahydrofolate <=> H+ + 5-Formyltetrahydrofolate in the cytosol. S-Aminomethyldihydrolipoylprotein:(6S)-tetrahydrofolate (EC 2.1.2.10), no gene assigned.
- ATP + 5-Formyltetrahydrofolate => ADP + Phosphate + 5-10-Methenyltetrahydrofolate in the cytosol. 5-Formyltetrahydrofolate cyclo-ligase (ADP-forming) (EC 6.3.3.2), no gene assigned.
- H2O + 5-10-Methenyltetrahydrofolate + GAR => 2 H+ + Tetrahydrofolate + N-Formyl-GAR in the cytosol. rxn03005 (EC 2.1.2.2), no gene assigned.
- L-Glutamate + 5-Formyltetrahydrofolate => H+ + Tetrahydrofolate + N-Formyl-L-glutamate in the cytosol. 5-Formyltetrahydrofolate:L-glutamate N-formiminotransferase (EC 2.1.2.5), no gene assigned.
- NADPH + H+ + 5-10-Methylenetetrahydrofolate => NADP + 5-Methyltetrahydrofolate in the cytosol. 5-methyltetrahydrofolate:NADP+ oxidoreductase (EC 1.5.1.20, 1.7.99.5), no gene assigned.
- NAD + Dihydrofolate => NADH + H+ + Folate in the cytosol. Dihydrofolate:NAD+ oxidoreductase (EC 1.5.1.3), no gene assigned.
- NADP + Dihydrofolate => NADPH + H+ + Folate in the cytosol. Dihydrofolate:NADP+ oxidoreductase (EC 1.5.1.3), no gene assigned.
- 2 H+ + 5-Formiminotetrahydrofolate => NH3 + 5-10-Methenyltetrahydrofolate in the cytosol. 5-Formiminotetrahydrofolate ammonia-lyase (cyclizing) (EC 4.3.1.4), no gene assigned.
- NADH + H+ + 5-10-Methylenetetrahydrofolate => NAD + 5-Methyltetrahydrofolate in the cytosol. 5-methyltetrahydrofolate:NAD+ oxidoreductase (EC 1.5.1.20), no gene assigned.